Folate biosynthesis in an organism or community that the file does not name
Subsystem of model_thermotolerans_curado (saranicolesousa/S4WC), a genome-scale metabolic model of an organism or community that the file does not name. It holds 8 reactions and 5 genes.
The model file names no subsystems; reactions are grouped by the subsystem or pathway that their identifiers have in BiGG, VMH, KEGG or MetaCyc, so a group may be only a fragment of its pathway.

1. chorismate:L-glutamine aminotransferase (2.6.1.85)
   chorismate(2-) + L-glutamine zwitterion -> 4-amino-4-deoxychorismate(1-) + L-glutamate  (cytosol)
   Genes: XP_002551755.1

2. 4-amino-4-deoxychorismate pyruvate-lyase (4.1.3.38)
   4-amino-4-deoxychorismate(1-) -> 4-aminobenzoate + H+ + pyruvate  (cytosol)
   Genes: XP_002552174.1

3. 6-(hydroxymethyl)-7.8-dihydropterin:4-aminobenzoate 2-amino-4-hydroxydihydropteridine-6-methenyltransferase (2.5.1.15)
   2-amino-6-(hydroxymethyl)-7,8-dihydropteridin-4-one + 4-aminobenzoate -> 7,8-dihydropteroate + H2O  (cytosol)
   Genes: XP_002554336.1

4. 7.8-dihydropteroate:L-glutamate ligase (ADP-forming) (6.3.2.12|6.3.2.17)
   ATP(4-) + 7,8-dihydropteroate + L-glutamate -> ADP(3-) + dihydrofolate(2-) + H+ + phosphate  (cytosol)
   Genes: XP_002553190.1

5. (7.8-dihydropterin-6-yl)methyl diphosphate:4-aminobenzoate 2-amino-4-hydroxy-7.8-dihydropteridine-6-methenyltransferase (2.5.1.15)
   (7,8-dihydropterin-6-yl)methyl diphosphate(3-) + 4-aminobenzoate -> 7,8-dihydropteroate + diphosphate(3-)  (cytosol)
   Genes: XP_002554336.1

6. 7,8-dihydroneopterin-3'-triphosphate phosphohydrolase (alkaline optimum) (3.6.1.-), EC 3.1.3.1, 3.1.3.54, 3.1.7.6
   7,8-dihydroneopterin 3'-triphosphate(4-) + 3 H2O -> 7,8-dihydroneopterin + 3 phosphate + 2 H+  (cytosol)
   Genes: XP_002553982.1

7. 7,8-dihydroneopterin glycolaldehyde-lyase [6-(hydroxymethyl)-7,8-dihydropterin-forming] (4.1.2.25)
   7,8-dihydroneopterin -> 2-amino-6-(hydroxymethyl)-7,8-dihydropteridin-4-one + glycolaldehyde  (cytosol)
   Genes: XP_002554336.1

8. ATP:6-hydroxymethyl-7.8-dihydropterin 6'-diphosphotransferase (2.7.6.3)
   2-amino-6-(hydroxymethyl)-7,8-dihydropteridin-4-one + ATP(4-) -> (7,8-dihydropterin-6-yl)methyl diphosphate(3-) + AMP(2-) + H+  (cytosol)
   Genes: XP_002554336.1

Genes: XP_002554336.1, XP_002551755.1, XP_002553982.1, XP_002552174.1, XP_002553190.1